Pseudomonas putida GB-1 SEED model (ModelSEED/ProjectNotebooks): Lysine degradation
Organism: Pseudomonas putida
11 reactions and 10 genes.

- L-Lysine + H+ => CO2 + Cadaverine in the cytosol. L-Lysine carboxy-lyase (EC 4.1.1.18), encoded by (peg.3686) or (peg.902).
- O2 + L-Lysine => H2O + CO2 + 5-Aminopentanamide in the cytosol. L-Lysine:oxygen 2-oxidoreductase (decarboxylating) (EC 1.13.12.2), encoded by peg.406.
- H2O + 5-Aminopentanamide => NH3 + 5-Aminopentanoate in the cytosol. 5-Aminopentanamide amidohydrolase (EC 3.5.1.30), encoded by peg.405.
- 2-Oxoglutarate + 5-Aminopentanoate <=> L-Glutamate + 5-Oxopentanoate in the cytosol. 5-Aminopentanoate:2-oxoglutarate aminotransferase (EC 2.6.1.48), encoded by peg.235.
- H2O + NAD + 5-Oxopentanoate <=> NADH + 2 H+ + Glutarate in the cytosol. glutarate-semialdehyde:NAD+ oxidoreductase (EC 1.2.1.20), encoded by peg.234.
- O2 + L-Pipecolate => H2O2 + delta1-Piperideine-6-L-carboxylate in the cytosol. L-Pipecolate:oxygen 1,6-oxidoreductase (EC 1.5.3.7), encoded by peg.5274.
- FAD + L-Pipecolate <=> delta1-Piperideine-6-L-carboxylate + FADH2 in the cytosol. L-Pipecolate:(acceptor) 1,6-oxidoreductase (EC 1.5.99.3), encoded by peg.5275.
- NAD + L-Pipecolate <=> NADH + H+ + delta1-Piperideine-2-carboxylate in the cytosol. L-Pipecolate:NAD+ 2-oxidoreductase (EC 1.5.1.1), encoded by peg.2310.
- NADP + L-Pipecolate <=> NADPH + H+ + delta1-Piperideine-2-carboxylate in the cytosol. L-Pipecolate:NADP+ 2-oxidoreductase (EC 1.5.1.1), encoded by peg.2310.
- H2O + NADP + 2-Aminoadipate 6-semialdehyde <=> NADPH + 2 H+ + L-2-Aminoadipate in the cytosol. L-2-Aminoadipate-6-semialdehyde:NADP+ 6-oxidoreductase (EC 1.2.1.31), encoded by peg.3290.
- H2O + NAD + 2-Aminoadipate 6-semialdehyde <=> NADH + 2 H+ + L-2-Aminoadipate in the cytosol. L-2-Aminoadipate-6-semialdehyde:NAD+ 6-oxidoreductase (EC 1.2.1.31), encoded by peg.3290.

Genes: peg.3686, peg.902, peg.406, peg.405, peg.5274, peg.2310, peg.3290, peg.235, peg.5275, peg.234